Lactobacillus casei Lc-10 (Tjmoutinho/Lactobacillus): Geraniol degradation
Organism: Lacticaseibacillus casei
3 reactions and 1 gene.
The model file names no subsystems; reactions are grouped by the subsystem or pathway that their identifiers have in BiGG, VMH, KEGG or MetaCyc, so a group may be only a fragment of its pathway.

1. rxn07875, EC 1.2.1.-, 1.2.1.86
   H2O + NAD + Geranial <-> NADH + 2 H+ + Geranic acid  (cytosol)
   Genes: 1051655_._5_._peg_._92

2. rxn07876, EC 1.2.1.-
   H2O + NAD + (R)-(+)-Citronellal <-> NADH + 2 H+ + Citronellate  (cytosol)
   Genes: 1051655_._5_._peg_._92

3. rxn07885, EC 1.2.1.-
   H2O + NAD + (S)-(-)-Citronellal <-> NADH + 2 H+ + Citronellate  (cytosol)
   Genes: 1051655_._5_._peg_._92